Valine, leucine, and isoleucine metabolism in Coriobacterium glomerans PW2
Subsystem of KBase model GCF_000195315.1, a genome-scale metabolic model of Coriobacterium glomerans PW2. It holds 3 reactions and 1 gene.
The model file names no subsystems; reactions are grouped by the subsystem or pathway that their identifiers have in BiGG, VMH, KEGG or MetaCyc, so a group may be only a fragment of its pathway.

1. 3-Hydroxy-2-methylpropanoate:NAD+ oxidoreductase, EC 1.1.1.31
   NAD + 3-Hydroxyisobutyrate ⇌ NADH + H+ + 3-Oxo-2-methylpropanoate  (cytosol)
   Genes: CORGL_RS03025
   KEGG R02047

2. acyl-CoA dehydrogenase (isovaleryl-CoA), EC 1.3.99.10
   NADH + H+ + Dimethylacryloyl-CoA → NAD + Isovaleryl-CoA  (cytosol)

3. 3-isopropylmalate dehydrogenase
   NAD + 2-Isopropylmalate → NADH + CO2 + 4MOP  (cytosol)